Methionine and cysteine metabolism in Escherichia fergusonii ATCC 35469
Subsystem of Escherichia fergusonii ATCC 35469 (cgj-tang/MAMBO_MCMC_run), a genome-scale metabolic model of Escherichia fergusonii ATCC 35469. It holds 11 reactions and 14 genes.
The model file names no subsystems; reactions are grouped by the subsystem or pathway that their identifiers have in BiGG, VMH, KEGG or MetaCyc, so a group may be only a fragment of its pathway.

1. Methyltransferase (5MTHCYST), EC 2.1.1.-
   5 Methyltetrahydropteroyltri L glutamate + S-Adenosyl-L-homocysteine + H+ <-> S-Adenosyl-L-methionine + Tetrahydropteroyltri L glutamate  (cytosol)
   Genes: g.2499.peg.2324 [g58]

2. S-adenosylhomocysteine nucleosidase reversible (AHCYSNS_r), EC 3.2.2.9
   S-Adenosyl-L-homocysteine + H2O <-> Adenine + S-Ribosyl-L-homocysteine  (cytosol)
   Genes: g.2499.peg.531 [g149] and g.2499.peg.531 [g149]

3. 3-Mercaptolactate:NAD+ oxidoreductase (MCLOR), EC 1.1.1.27
   3-Mercaptolactate + NAD+ <-> H+ + 3-mercaptopyruvate + NADH  (cytosol)
   Genes: g.2499.peg.2019 [g12]

4. L-methionine-S-oxide reductase, reversible (METSOXR1r), EC 1.8.4.13, 1.8.4.14
   L-Methionine Sulfoxide + Reduced thioredoxin <-> H2O + L-methionine + Oxidized thioredoxin  (cytosol)
   Genes: g.2499.peg.3257 [g759]

5. 5-MethyltetrahydrofolateL-homocysteine S-methyltransferase (METSr), EC 2.1.1.13
   5-Methyltetrahydrofolate + L-homocysteine <-> H+ + L-methionine + 5,6,7,8-Tetrahydrofolate  (cytosol)
   Genes: 585054.5.peg.3908 [g760]

6. cysteine synthase (Thiosulfate) (CYSS3r), EC 2.5.1.47
   O-Acetyl-L-serine + Reduced thioredoxin + thiosulfate(2-) <-> acetate + L-cysteine + H+ + Sulfite + Oxidized thioredoxin  (cytosol)
   Genes: 585054.5.peg.721 [g326] or 585054.5.peg.728 [g327]

7. O-succinylhomoserine lyase reversible (SHSL1r), EC 4.2.99.9
   L-cysteine + O-Succinyl-L-homoserine <-> L-cystathionine + H+ + Succinate  (cytosol)
   Genes: 585054.5.peg.3678 [g754]

8. 5 methyltetrahydropteroyltriglutamate homocysteine S methyltransferase (MTHPTGHM), EC 2.1.1.14
   5 Methyltetrahydropteroyltri L glutamate + L-homocysteine -> L-methionine + Tetrahydropteroyltri L glutamate  (cytosol)
   Genes: 585054.5.peg.3542 [g771]

9. RE3009 (RE3009C)
   (2R,3S,4R,5R)-5-(6-amino-9H-purin-9-yl)-4-hydroxy-2-({[(sulfonatooxy)phosphinato]oxy}methyl)oxolan-3-yl phosphate + Reduced thioredoxin -> 2 H+ + adenosine 3',5'-bismonophosphate(4-) + Sulfite + Oxidized thioredoxin  (cytosol)
   Genes: g.2499.peg.2835 [g858] and Unknown [g33]

10. Serine acetyltransferase (EC 2.3.1.30) (SERATi)
   Acetyl-CoA + L-serine -> O-Acetyl-L-serine + CoA  (cytosol)
   Genes: 585054.5.peg.3479 [g994]

11. L-serine ammonia-lyase Glycine, serine and threonine metabolism EC:4.3.1.17 (r0060)
   L-serine -> Ammonium + pyruvate  (cytosol)
   Genes: (g.2499.peg.964 [g1223] or g.2499.peg.1726 [g1224]) and (g.2499.peg.964 [g1223] or g.2499.peg.1726 [g1224])

Genes: g.2499.peg.2324, g.2499.peg.531, 585054.5.peg.721, 585054.5.peg.728, g.2499.peg.2019, g.2499.peg.3257, 585054.5.peg.3908, 585054.5.peg.3542, g.2499.peg.2835, Unknown, 585054.5.peg.3479, 585054.5.peg.3678, g.2499.peg.964, g.2499.peg.1726